# Nucleotide metabolism - Desulfoglaeba alkanexedens
KEGG pathway dax01232
Organism: Desulfoglaeba alkanexedens (Prokaryotes > Bacteria > Thermodesulfobacteriota > Desulfoglaeba)
Derived from the reference map by orthology, which does not show that the pathway is active here.
Class: Pathway map

Guanine ribonucleotide biosynthesis, IMP => GDP,GTP (module M00050, complete in this genome)
1. IMP => Xanthosine 5'-phosphate. IMP + NAD+ + H2O <=> Xanthosine 5'-phosphate + NADH + H+ (R01130, EC 1.1.1.205). Catalysed by IMP dehydrogenase: guaB (FDQ92_08265).
2. Xanthosine 5'-phosphate => GMP. ATP + Xanthosine 5'-phosphate + Ammonia <=> AMP + Diphosphate + GMP (R01230, EC 6.3.5.2). Catalysed by GMP synthase (glutamine-hydrolysing): FDQ92_07185, guaA (FDQ92_08260). Alternatively: ATP + Xanthosine 5'-phosphate + L-Glutamine + H2O <=> AMP + Diphosphate + GMP + L-Glutamate (R01231, EC 6.3.5.2). Catalysed by GMP synthase (glutamine-hydrolysing): FDQ92_07185, guaA.
3. GMP <=> GDP. ATP + GMP <=> ADP + GDP (R00332, EC 2.7.4.8). Catalysed by guanylate kinase: FDQ92_01995.
4. GDP <=> GTP. ATP + GDP <=> ADP + GTP (R00330, EC 2.7.4.6). Catalysed by nucleoside-diphosphate kinase: FDQ92_11925.

Pyrimidine ribonucleotide biosynthesis, UMP => UDP/UTP,CDP/CTP (module M00052, complete in this genome)
1. UMP <=> UDP. ATP + UMP <=> ADP + UDP (R00158, EC 2.7.4.22). Catalysed by uridylate kinase: FDQ92_04050.
2. UDP <=> UTP. ATP + UDP <=> ADP + UTP (R00156, EC 2.7.4.6). Catalysed by nucleoside-diphosphate kinase: FDQ92_11925.
3. UTP => CTP. ATP + UTP + Ammonia <=> ADP + Orthophosphate + CTP (R00571, EC 6.3.4.2). Catalysed by CTP synthase: FDQ92_13395. Alternatively: ATP + UTP + L-Glutamine + H2O <=> ADP + Orthophosphate + CTP + L-Glutamate (R00573, EC 6.3.4.2). Catalysed by CTP synthase: FDQ92_13395.
4. CTP <=> CDP. ATP + CDP <=> ADP + CTP (R00570, EC 2.7.4.6). Catalysed by nucleoside-diphosphate kinase: FDQ92_11925.

Adenine ribonucleotide biosynthesis, IMP => ADP,ATP (module M00049, complete in this genome)
1. IMP => N6-(1,2-Dicarboxyethyl)-AMP. GTP + IMP + L-Aspartate <=> GDP + Orthophosphate + N6-(1,2-Dicarboxyethyl)-AMP (R01135, EC 6.3.4.4). Catalysed by adenylosuccinate synthase: FDQ92_05940.
2. N6-(1,2-Dicarboxyethyl)-AMP => AMP. N6-(1,2-Dicarboxyethyl)-AMP <=> Fumarate + AMP (R01083, EC 4.3.2.2). Catalysed by adenylosuccinate lyase: FDQ92_09610.
3. AMP <=> ADP. ATP + AMP <=> 2 ADP (R00127, EC 2.7.4.3). Catalysed by adenylate kinase: FDQ92_01765.
4. ADP <=> ATP. ATP + NDP <=> ADP + Nucleoside triphosphate (R00331, EC 2.7.4.6). Catalysed by nucleoside-diphosphate kinase: FDQ92_11925.

Deoxyribonucleotide biosynthesis, ADP/GDP/CDP/UDP => dATP/dGTP/dCTP/dUTP (module M00053, partly present)
1. ADP => dADP. dADP + Thioredoxin disulfide + H2O <=> Thioredoxin + ADP (R02017, EC 1.17.4.1). Catalysed by ribonucleoside-diphosphate reductase alpha chain: FDQ92_02020.
2. dADP <=> dATP. ATP + dADP <=> ADP + dATP (R01137, EC 2.7.4.6). Catalysed by nucleoside-diphosphate kinase: FDQ92_11925.
3. New starting compound: GDP => dGDP. dGDP + Thioredoxin disulfide + H2O <=> GDP + Thioredoxin (R02019, EC 1.17.4.1). Catalysed by ribonucleoside-diphosphate reductase alpha chain: FDQ92_02020.
4. dGDP <=> dGTP. ATP + dGDP <=> ADP + dGTP (R01857, EC 2.7.4.6). Catalysed by nucleoside-diphosphate kinase: FDQ92_11925.
5. New starting compound: CDP => dCDP. dCDP + Thioredoxin disulfide + H2O <=> Thioredoxin + CDP (R02024, EC 1.17.4.1). Catalysed by ribonucleoside-diphosphate reductase alpha chain: FDQ92_02020.
6. dCDP <=> dCTP. ATP + dCDP <=> ADP + dCTP (R02326, EC 2.7.4.6). Catalysed by nucleoside-diphosphate kinase: FDQ92_11925.
7. New starting compound: UDP <=> dUDP. dUDP + Thioredoxin disulfide + H2O <=> Thioredoxin + UDP (R02018, EC 1.17.4.1). Catalysed by ribonucleoside-diphosphate reductase alpha chain: FDQ92_02020.
8. dUDP <=> dUTP. ATP + dUDP <=> ADP + dUTP (R02331, EC 2.7.4.6). Catalysed by nucleoside-diphosphate kinase: FDQ92_11925.

Pyrimidine deoxyribonucleotide biosynthesis, UDP => dTTP (module M00938, partly present)
1. UDP <=> dUDP. Reaction R02018 (FDQ92_02020), as in step 7 of module M00053.
2. dUDP <=> dUTP. Reaction R02331 (FDQ92_11925), as in step 8 of module M00053.
3. dUTP => dUMP. Reaction R02100. No gene is listed for this step.
4. dUMP => dTMP. dUMP + 5,10-Methylenetetrahydrofolate <=> Dihydrofolate + dTMP (R02101, EC 2.1.1.45). Catalysed by thymidylate synthase: FDQ92_04795.
5. dTMP => dTDP. ATP + dTMP <=> ADP + dTDP (R02094, EC 2.7.4.9). Catalysed by dTMP kinase: tmk (FDQ92_07015).
6. dTDP <=> dTTP. ATP + dTDP <=> ADP + dTTP (R02093, EC 2.7.4.6). Catalysed by nucleoside-diphosphate kinase: FDQ92_11925.

Adenine ribonucleotide degradation, AMP => Urate (module M00958, partly present)
1. AMP => IMP. Reaction R00181. No gene is listed for this step.
2. IMP => Inosine. IMP + H2O <=> Inosine + Orthophosphate (R01126, EC 3.1.3.5). Catalysed by 5'/3'-nucleotidase: surE (FDQ92_14920); 5'-nucleotidase / UDP-sugar diphosphatase: FDQ92_12305.
3. From the substrate of step 1: AMP => Adenosine. AMP + H2O <=> Adenosine + Orthophosphate (R00183, EC 3.1.3.5). Catalysed by 5'/3'-nucleotidase: surE; 5'-nucleotidase / UDP-sugar diphosphatase: FDQ92_12305.
4. Adenosine => Inosine. Adenosine + H2O <=> Inosine + Ammonia (R01560, EC 3.5.4.4). Catalysed by purine-nucleoside/S-methyl-5'-thioadenosine phosphorylase / adenosine deaminase: pgeF (FDQ92_09875).
5. Inosine <=> Hypoxanthine. Inosine + Orthophosphate <=> Hypoxanthine + alpha-D-Ribose 1-phosphate (R01863, EC 2.4.2.1). Catalysed by purine-nucleoside phosphorylase: FDQ92_00070, FDQ92_15005; purine-nucleoside/S-methyl-5'-thioadenosine phosphorylase / adenosine deaminase: pgeF.
6. Hypoxanthine => Xanthine. Reaction R01768 or R01769. No gene is listed for this step.
7. Xanthine => Urate. Reaction R02103 or R02107. No gene is listed for this step.

Guanine ribonucleotide degradation, GMP => Urate (module M00959, partly present)
1. GMP => Guanosine. GMP + H2O <=> Guanosine + Orthophosphate (R01227, EC 3.1.3.5). Catalysed by 5'/3'-nucleotidase: surE; 5'-nucleotidase / UDP-sugar diphosphatase: FDQ92_12305.
2. Guanosine <=> Guanine. Guanosine + Orthophosphate <=> Guanine + alpha-D-Ribose 1-phosphate (R02147, EC 2.4.2.1). Catalysed by purine-nucleoside phosphorylase: FDQ92_00070, FDQ92_15005; purine-nucleoside/S-methyl-5'-thioadenosine phosphorylase / adenosine deaminase: pgeF.
3. Guanine => Xanthine. Reaction R01676. No gene is listed for this step.
4. Xanthine => Urate. Reaction R02103 or R02107. No gene is listed for this step.

Further reactions
  Adenine => Hypoxanthine. Adenine + H2O <=> Hypoxanthine + Ammonia (R01244, EC 3.5.4.2). Catalysed by adenine deaminase: ade (FDQ92_14380).
  Hypoxanthine => IMP. IMP + Diphosphate <=> Hypoxanthine + 5-Phospho-alpha-D-ribose 1-diphosphate (R01132, EC 2.4.2.8). Catalysed by hypoxanthine phosphoribosyltransferase: hpt (FDQ92_07040).
  dGTP => Deoxyguanosine. dGTP + H2O <=> Deoxyguanosine + Triphosphate (R01856, EC 3.1.5.1). Catalysed by dGTPase: FDQ92_00100, FDQ92_15035.
  dGMP => Deoxyguanosine. dGMP + H2O <=> Deoxyguanosine + Orthophosphate (R01968, EC 3.1.3.5). Catalysed by 5'/3'-nucleotidase: surE; 5'-nucleotidase / UDP-sugar diphosphatase: FDQ92_12305.
  Deoxyguanosine <=> Guanine. Deoxyguanosine + Orthophosphate <=> Guanine + 2-Deoxy-D-ribose 1-phosphate (R01969, EC 2.4.2.1). Catalysed by purine-nucleoside phosphorylase: FDQ92_00070, FDQ92_15005.
  Guanine => GMP. GMP + Diphosphate <=> Guanine + 5-Phospho-alpha-D-ribose 1-diphosphate (R01229, EC 2.4.2.8). Catalysed by hypoxanthine phosphoribosyltransferase: hpt.
  dGMP <=> dGDP. ATP + dGMP <=> ADP + dGDP (R02090, EC 2.7.4.8). Catalysed by guanylate kinase: FDQ92_01995.
  Uracil => UMP. UMP + Diphosphate <=> Uracil + 5-Phospho-alpha-D-ribose 1-diphosphate (R00966, EC 2.4.2.9). Catalysed by pyrimidine operon attenuation protein / uracil phosphoribosyltransferase: pyrR (FDQ92_04525).
  UMP => Uridine. UMP + H2O <=> Uridine + Orthophosphate (R00963, EC 3.1.3.5). Catalysed by 5'/3'-nucleotidase: surE; 5'-nucleotidase / UDP-sugar diphosphatase: FDQ92_12305.
  CMP => Cytidine. CMP + H2O <=> Cytidine + Orthophosphate (R00511, EC 3.1.3.5). Catalysed by 5'/3'-nucleotidase: surE; 5'-nucleotidase / UDP-sugar diphosphatase: FDQ92_12305.
  CMP <=> CDP. ATP + CMP <=> ADP + CDP (R00512, EC 2.7.4.25). Catalysed by CMP/dCMP kinase: FDQ92_08290.
  dCMP => dUMP. dCMP + H2O <=> dUMP + Ammonia (R01663, EC 3.5.4.12). Catalysed by dCMP deaminase: FDQ92_04790.
  dUMP => dUDP. ATP + dUMP <=> ADP + dUDP (R02098, EC 2.7.4.9). Catalysed by dTMP kinase: tmk.
  dUMP => Deoxyuridine. dUMP + H2O <=> Deoxyuridine + Orthophosphate (R02102, EC 3.1.3.5). Catalysed by 5'/3'-nucleotidase: surE; 5'-nucleotidase / UDP-sugar diphosphatase: FDQ92_12305.
  dCMP => Deoxycytidine. dCMP + H2O <=> Deoxycytidine + Orthophosphate (R01664, EC 3.1.3.5). Catalysed by 5'/3'-nucleotidase: surE; 5'-nucleotidase / UDP-sugar diphosphatase: FDQ92_12305.
  dCMP <=> dCDP. ATP + dCMP <=> ADP + dCDP (R01665, EC 2.7.4.25). Catalysed by CMP/dCMP kinase: FDQ92_08290.
  dTMP => Thymidine. dTMP + H2O <=> Thymidine + Orthophosphate (R01569, EC 3.1.3.5). Catalysed by 5'/3'-nucleotidase: surE; 5'-nucleotidase / UDP-sugar diphosphatase: FDQ92_12305.
  dTTP => dTMP. dTTP + H2O <=> dTMP + Diphosphate (R11323, EC 3.6.1.-). Catalysed by nucleoside triphosphate pyrophosphatase: FDQ92_02010.
  Adenosine <=> AMP. ATP + Adenosine <=> ADP + AMP (R00185, EC 2.7.1.20). Catalysed by adenosine kinase: FDQ92_11455.
  Adenosine <=> Adenine. Adenosine + Orthophosphate <=> Adenine + alpha-D-Ribose 1-phosphate (R01561, EC 2.4.2.1). Catalysed by purine-nucleoside phosphorylase: FDQ92_00070, FDQ92_15005; purine-nucleoside/S-methyl-5'-thioadenosine phosphorylase / adenosine deaminase: pgeF.
  Xanthine => Xanthosine 5'-phosphate. Xanthosine 5'-phosphate + Diphosphate <=> Xanthine + 5-Phospho-alpha-D-ribose 1-diphosphate (R02142, EC 2.4.2.8). Catalysed by hypoxanthine phosphoribosyltransferase: hpt.
  Xanthosine 5'-phosphate => Xanthosine. Xanthosine 5'-phosphate + H2O <=> Xanthosine + Orthophosphate (R02719, EC 3.1.3.5). Catalysed by 5'/3'-nucleotidase: surE; 5'-nucleotidase / UDP-sugar diphosphatase: FDQ92_12305.
  Xanthosine <=> Xanthine. Xanthosine + Orthophosphate <=> Xanthine + alpha-D-Ribose 1-phosphate (R02297, EC 2.4.2.1). Catalysed by purine-nucleoside phosphorylase: FDQ92_00070, FDQ92_15005.
  UTP => UMP. UTP + H2O <=> UMP + Diphosphate (R00662, EC 3.6.1.-). Catalysed by nucleoside triphosphate pyrophosphatase: FDQ92_02010.
  CTP => CMP. CTP + H2O <=> CMP + Diphosphate (R00515, EC 3.6.1.-). Catalysed by nucleoside triphosphate pyrophosphatase: FDQ92_02010.
  XTP => Xanthosine 5'-phosphate. XTP + H2O <=> Xanthosine 5'-phosphate + Diphosphate (R02720, EC 3.6.1.66). Catalysed by XTP/dITP diphosphohydrolase: FDQ92_14715.
  dIDP <=> dITP. ATP + dIDP <=> ADP + dITP (R03530, EC 2.7.4.6). Catalysed by nucleoside-diphosphate kinase: FDQ92_11925.
  dITP => 2'-Deoxyinosine 5'-phosphate. dITP + H2O <=> 2'-Deoxyinosine 5'-phosphate + Diphosphate (R03531, EC 3.6.1.66). Catalysed by XTP/dITP diphosphohydrolase: FDQ92_14715.
  2'-Deoxyinosine 5'-phosphate => Deoxyinosine. 2'-Deoxyinosine 5'-phosphate + H2O <=> Deoxyinosine + Orthophosphate (R12958, EC 3.1.3.5). Catalysed by 5'/3'-nucleotidase: surE; 5'-nucleotidase / UDP-sugar diphosphatase: FDQ92_12305.
  Deoxyinosine <=> Hypoxanthine. Deoxyinosine + Orthophosphate <=> Hypoxanthine + 2-Deoxy-D-ribose 1-phosphate (R02748, EC 2.4.2.1). Catalysed by purine-nucleoside phosphorylase: FDQ92_00070, FDQ92_15005.
  IDP <=> ITP. ATP + IDP <=> ADP + ITP (R00722, EC 2.7.4.6). Catalysed by nucleoside-diphosphate kinase: FDQ92_11925.
  dAMP <=> dADP. ATP + dAMP <=> ADP + dADP (R01547, EC 2.7.4.3). Catalysed by adenylate kinase: FDQ92_01765.
  dAMP => Deoxyadenosine. dAMP + H2O <=> Deoxyadenosine + Orthophosphate (R02088, EC 3.1.3.5). Catalysed by 5'/3'-nucleotidase: surE; 5'-nucleotidase / UDP-sugar diphosphatase: FDQ92_12305.
  Deoxyadenosine <=> Adenine. Deoxyadenosine + Orthophosphate <=> Adenine + 2-Deoxy-D-ribose 1-phosphate (R02557, EC 2.4.2.1). Catalysed by purine-nucleoside phosphorylase: FDQ92_00070, FDQ92_15005.

Modules complete in this genome
  Adenine ribonucleotide biosynthesis, IMP => ADP,ATP (M00049)
  Guanine ribonucleotide biosynthesis, IMP => GDP,GTP (M00050)
  Pyrimidine ribonucleotide biosynthesis, UMP => UDP/UTP,CDP/CTP (M00052)
